A KEGG organism pathway
Organism: Streptomyces fildesensis DSM 41987 (Prokaryotes > Bacteria > Actinomycetota > Kitasatosporales)
The steps and any description are KEGG's general ones. This genome's genes are matched to them by orthology.
Only part of this genome's gene assignments is listed here.

Reaction sequence 1 (genes listed for only part of it)
1. D-Fructose 6-phosphate <=> D-Glucosamine 6-phosphate. Reaction R00768.
2. D-Glucosamine 6-phosphate <=> alpha-D-Glucosamine 1-phosphate. Reaction R02060.
3. alpha-D-Glucosamine 1-phosphate <=> N-Acetyl-alpha-D-glucosamine 1-phosphate. Acetyl-CoA + alpha-D-Glucosamine 1-phosphate <=> CoA + N-Acetyl-alpha-D-glucosamine 1-phosphate (R05332, EC 2.3.1.157). Catalysed by bifunctional UDP-N-acetylglucosamine pyrophosphorylase / glucosamine-1-phosphate N-acetyltransferase: glmU (ACQFX6_16670).
4. N-Acetyl-alpha-D-glucosamine 1-phosphate <=> UDP-N-acetyl-alpha-D-glucosamine. UTP + N-Acetyl-alpha-D-glucosamine 1-phosphate <=> Diphosphate + UDP-N-acetyl-alpha-D-glucosamine (R00416, EC 2.7.7.23). Catalysed by bifunctional UDP-N-acetylglucosamine pyrophosphorylase / glucosamine-1-phosphate N-acetyltransferase: glmU.

Reaction sequence 2 (genes listed for only part of it)
1. Glycine + Lipoylprotein <=> [Protein]-S8-aminomethyldihydrolipoyllysine + CO2. Reaction R03425.
2. [Protein]-S8-aminomethyldihydrolipoyllysine + Tetrahydrofolate <=> Dihydrolipoylprotein + 5,10-Methylenetetrahydrofolate + Ammonia (R04125, EC 2.1.2.10). Catalysed by glycine cleavage system T protein (aminomethyltransferase): gcvT (ACQFX6_27310).
3. Dihydrolipoylprotein <=> Lipoylprotein. Dihydrolipoylprotein + NAD+ <=> Lipoylprotein + NADH + H+ (R03815, EC 1.8.1.4). Catalysed by dihydrolipoyl dehydrogenase: lpdA (ACQFX6_03685), lpdA (ACQFX6_12600).
4. From the substrate of step 2: Glycine + Tetrahydrofolate <=> Ammonia + 5,10-Methylenetetrahydrofolate. Glycine + Tetrahydrofolate + NAD+ <=> 5,10-Methylenetetrahydrofolate + Ammonia + CO2 + NADH + H+ (R01221, EC 1.4.1.27). Catalysed by dihydrolipoyl dehydrogenase: lpdA; glycine cleavage system T protein (aminomethyltransferase): gcvT.

Reaction sequence 3 (genes listed for only part of it)
1. beta-D-Glucose 6-phosphate <=> D-Glucono-1,5-lactone 6-phosphate. Reaction R02736 or R10907.
2. D-Glucono-1,5-lactone 6-phosphate <=> 6-Phospho-D-gluconate. Reaction R02035.
3. 6-Phospho-D-gluconate <=> D-Ribulose 5-phosphate. 6-Phospho-D-gluconate + NADP+ <=> D-Ribulose 5-phosphate + CO2 + NADPH + H+ (R01528, EC 1.1.1.44). Catalysed by 6-phosphogluconate dehydrogenase: gnd (ACQFX6_20485). Alternatively: 6-Phospho-D-gluconate + NAD+ <=> D-Ribulose 5-phosphate + CO2 + NADH + H+ (R10221, EC 1.1.1.343). Catalysed by 6-phosphogluconate dehydrogenase: gnd.

Reaction sequence 4 (genes listed for only part of it)
1. alpha-D-Glucose <=> alpha-D-Glucose 6-phosphate. Polyphosphate + alpha-D-Glucose <=> Polyphosphate + alpha-D-Glucose 6-phosphate (R02189, EC 2.7.1.63). Catalysed by polyphosphate glucokinase: ppgK (ACQFX6_25130).
2. alpha-D-Glucose 6-phosphate <=> D-Glucose 1-phosphate. D-Glucose 1-phosphate <=> alpha-D-Glucose 6-phosphate (R00959, EC 5.4.2.2). Catalysed by phosphoglucomutase: pgm (ACQFX6_04915).
3. D-Glucose 1-phosphate <=> UDP-glucose. Reaction R00289.

Further reactions
- (R)-Methylmalonyl-CoA <=> Succinyl-CoA (R00833, EC 5.4.99.2). Catalysed by methylmalonyl-CoA mutase: scpA (ACQFX6_04690).
- Acetaldehyde <=> Acetyl-CoA. Acetaldehyde + CoA + NAD+ <=> Acetyl-CoA + NADH + H+ (R00228, EC 1.2.1.10). Catalysed by acetaldehyde dehydrogenase / alcohol dehydrogenase: adhE (ACQFX6_39815).
- Succinate <=> Succinyl-CoA. ATP + Succinate + CoA <=> ADP + Orthophosphate + Succinyl-CoA (R00405, EC 6.2.1.5). Catalysed by succinyl-CoA synthetase alpha subunit: sucD (ACQFX6_24060); succinyl-CoA synthetase beta subunit: sucC (ACQFX6_24055).
- D-Glyceraldehyde 3-phosphate <=> Glycerone phosphate (R01015, EC 5.3.1.1). Catalysed by triosephosphate isomerase (TIM): tpiA (ACQFX6_11485).
- 6-(Hydroxymethyl)-7,8-dihydropterin <=> 6-Hydroxymethyl-7,8-dihydropterin diphosphate. ATP + 6-(Hydroxymethyl)-7,8-dihydropterin <=> AMP + 6-Hydroxymethyl-7,8-dihydropterin diphosphate (R03503, EC 2.7.6.3). Catalysed by 2-amino-4-hydroxy-6-hydroxymethyldihydropteridine diphosphokinase: folK (ACQFX6_18380).
- 6-(Hydroxymethyl)-7,8-dihydropterin <=> Dihydropteroate. 6-(Hydroxymethyl)-7,8-dihydropterin + 4-Aminobenzoate <=> Dihydropteroate + H2O (R03066, EC 2.5.1.15). Catalysed by dihydropteroate synthase: folP (ACQFX6_18395).
- 6-Hydroxymethyl-7,8-dihydropterin diphosphate <=> Dihydropteroate. 6-Hydroxymethyl-7,8-dihydropterin diphosphate + 4-Aminobenzoate <=> Diphosphate + Dihydropteroate (R03067, EC 2.5.1.15). Catalysed by dihydropteroate synthase: folP.
- L-Methionine <=> S-Adenosyl-L-methionine. Orthophosphate + Diphosphate + S-Adenosyl-L-methionine <=> ATP + L-Methionine + H2O (R00177, EC 2.5.1.6). Catalysed by S-adenosylmethionine synthetase: metK (ACQFX6_08975), metK (ACQFX6_26610), metK (ACQFX6_35000).
- S-Methyl-5-thio-D-ribose 1-phosphate <=> S-Methyl-5-thio-D-ribulose 1-phosphate (R04420, EC 5.3.1.23). Catalysed by methylthioribose-1-phosphate isomerase: mtnA (ACQFX6_16100).
- Cobalt-sirohydrochlorin <=> Cobalt-factor III. Cobalt-sirohydrochlorin + S-Adenosyl-L-methionine <=> Cobalt-factor III + S-Adenosyl-L-homocysteine (R05808, EC 2.1.1.151). Catalysed by precorrin-2/cobalt-factor-2 C20-methyltransferase: cobI (ACQFX6_11170).
- Cobalt-factor III <=> Cobalt-precorrin 4. S-Adenosyl-L-methionine + Cobalt-factor III + Reduced acceptor <=> S-Adenosyl-L-homocysteine + Cobalt-precorrin 4 + Acceptor (R11580, EC 2.1.1.272). Catalysed by cobalt-precorrin 5A hydrolase / cobalt-factor III methyltransferase / precorrin-3B C17-methyltransferase: cobJ (ACQFX6_11185).
- Cobalt-precorrin 5A <=> Cobalt-precorrin 5B. Cobalt-precorrin 5A + H2O <=> Cobalt-precorrin 5B + Acetaldehyde (R07772, EC 3.7.1.12). Catalysed by cobalt-precorrin 5A hydrolase / cobalt-factor III methyltransferase / precorrin-3B C17-methyltransferase: cobJ.
- 5'-Phosphoribosyl-N-formylglycinamide <=> 2-(Formamido)-N1-(5'-phosphoribosyl)acetamidine. ATP + 5'-Phosphoribosyl-N-formylglycinamide + L-Glutamine + H2O <=> ADP + Orthophosphate + 2-(Formamido)-N1-(5'-phosphoribosyl)acetamidine + L-Glutamate (R04463, EC 6.3.5.3). Catalysed by phosphoribosylformylglycinamidine synthase subunit PurL: purL (ACQFX6_19040).
- 2-(Formamido)-N1-(5'-phosphoribosyl)acetamidine <=> Aminoimidazole ribotide. ATP + 2-(Formamido)-N1-(5'-phosphoribosyl)acetamidine <=> ADP + Orthophosphate + Aminoimidazole ribotide (R04208, EC 6.3.3.1). Catalysed by phosphoribosylformylglycinamidine cyclo-ligase: purM (ACQFX6_18995).
- Phosphoenolpyruvate <=> Pyruvate. ATP + Pyruvate <=> ADP + Phosphoenolpyruvate (R00200, EC 2.7.1.40). Catalysed by pyruvate kinase: pyk (ACQFX6_11735), pyk (ACQFX6_27035).
- Precorrin 2 <=> Precorrin 3A. S-Adenosyl-L-methionine + Precorrin 2 <=> S-Adenosyl-L-homocysteine + Precorrin 3A + H+ (R03948, EC 2.1.1.130). Catalysed by precorrin-2/cobalt-factor-2 C20-methyltransferase: cobI.
- Precorrin 3B <=> Precorrin 4. S-Adenosyl-L-methionine + Precorrin 3B <=> S-Adenosyl-L-homocysteine + Precorrin 4 (R05180, EC 2.1.1.131). Catalysed by cobalt-precorrin 5A hydrolase / cobalt-factor III methyltransferase / precorrin-3B C17-methyltransferase: cobJ.
- L-Glutamate <=> L-Glutamyl-tRNA(Glu). tRNA(Glu) + L-Glutamate + ATP <=> L-Glutamyl-tRNA(Glu) + Diphosphate + AMP (R05578, EC 6.1.1.17). Catalysed by glutamyl-tRNA synthetase: gltX (ACQFX6_27715).
- (2S,4S)-4-Hydroxy-2,3,4,5-tetrahydrodipicolinate <=> 2,3,4,5-Tetrahydrodipicolinate. 2,3,4,5-Tetrahydrodipicolinate + NAD+ + H2O <=> (2S,4S)-4-Hydroxy-2,3,4,5-tetrahydrodipicolinate + NADH + H+ (R04198, EC 1.17.1.8). Catalysed by 4-hydroxy-tetrahydrodipicolinate reductase: dapB (ACQFX6_28470).
- (2S,4S)-4-Hydroxy-2,3,4,5-tetrahydrodipicolinate <=> 2,3,4,5-Tetrahydrodipicolinate. 2,3,4,5-Tetrahydrodipicolinate + NADP+ + H2O <=> (2S,4S)-4-Hydroxy-2,3,4,5-tetrahydrodipicolinate + NADPH + H+ (R04199, EC 1.17.1.8). Catalysed by 4-hydroxy-tetrahydrodipicolinate reductase: dapB.
- LL-2,6-Diaminoheptanedioate <=> meso-2,6-Diaminoheptanedioate (R02735, EC 5.1.1.7). Catalysed by diaminopimelate epimerase: dapF (ACQFX6_28720).
- 2,3,4,5-Tetrahydrodipicolinate <=> N-Succinyl-2-L-amino-6-oxoheptanedioate. Succinyl-CoA + 2,3,4,5-Tetrahydrodipicolinate + H2O <=> CoA + N-Succinyl-2-L-amino-6-oxoheptanedioate (R04365, EC 2.3.1.117). Catalysed by 2,3,4,5-tetrahydropyridine-2,6-dicarboxylate N-succinyltransferase: dapD (ACQFX6_11320).
- 4-Methyl-2-oxopentanoate + Thiamin diphosphate <=> 3-Methyl-1-hydroxybutyl-ThPP + CO2 (R07601, EC 1.2.4.4). Catalysed by 2-oxoisovalerate dehydrogenase E1 component subunit alpha: pdhA (ACQFX6_20795), pdhA (ACQFX6_20880).
- 3-Methyl-1-hydroxybutyl-ThPP + Enzyme N6-(lipoyl)lysine <=> [Dihydrolipoyllysine-residue (2-methylpropanoyl)transferase] S-(3-methylbutanoyl)dihydrolipoyllysine + Thiamin diphosphate (R07602, EC 1.2.4.4). Catalysed by 2-oxoisovalerate dehydrogenase E1 component subunit alpha: pdhA.
- Enzyme N6-(dihydrolipoyl)lysine <=> Enzyme N6-(lipoyl)lysine. Enzyme N6-(dihydrolipoyl)lysine + NAD+ <=> Enzyme N6-(lipoyl)lysine + NADH + H+ (R07618, EC 1.8.1.4). Catalysed by dihydrolipoyl dehydrogenase: lpdA.
- N-Acetyl-L-glutamate <=> N-Acetyl-L-glutamate 5-phosphate. ATP + N-Acetyl-L-glutamate <=> ADP + N-Acetyl-L-glutamate 5-phosphate (R02649, EC 2.7.2.8). Catalysed by acetylglutamate kinase: argB (ACQFX6_09545).
- N-Acetyl-L-glutamate 5-phosphate <=> N-Acetyl-L-glutamate 5-semialdehyde. N-Acetyl-L-glutamate 5-semialdehyde + Orthophosphate + NADP+ <=> N-Acetyl-L-glutamate 5-phosphate + NADPH + H+ (R03443, EC 1.2.1.38). Catalysed by N-acetyl-gamma-glutamyl-phosphate reductase: argC (ACQFX6_09555).
- L-Citrulline + L-Aspartate <=> N-(L-Arginino)succinate. ATP + L-Citrulline + L-Aspartate <=> AMP + Diphosphate + N-(L-Arginino)succinate (R01954, EC 6.3.4.5). Catalysed by argininosuccinate synthase: argG (ACQFX6_02605).
- 2-Dehydro-3-deoxy-D-arabino-heptonate 7-phosphate <=> 3-Dehydroquinate. 2-Dehydro-3-deoxy-D-arabino-heptonate 7-phosphate <=> 3-Dehydroquinate + Orthophosphate (R03083, EC 4.2.3.4). Catalysed by 3-dehydroquinate synthase: aroB (ACQFX6_09075).
- Orotate + 5-Phospho-alpha-D-ribose 1-diphosphate <=> Orotidine 5'-phosphate. Orotidine 5'-phosphate + Diphosphate <=> Orotate + 5-Phospho-alpha-D-ribose 1-diphosphate (R01870, EC 2.4.2.10). Catalysed by orotate phosphoribosyltransferase: pyrE (ACQFX6_21555).
- Urocanate <=> 4-Imidazolone-5-propanoate. 4-Imidazolone-5-propanoate <=> Urocanate + H2O (R02914, EC 4.2.1.49). Catalysed by urocanate hydratase: hutU (ACQFX6_16425).
- (2S)-Lactyl-2-diphospho-5'-guanosine + 7,8-Didemethyl-8-hydroxy-5-deazariboflavin <=> Coenzyme F420-0. 7,8-Didemethyl-8-hydroxy-5-deazariboflavin + (2S)-Lactyl-2-diphospho-5'-guanosine <=> Coenzyme F420-0 + GMP (R09398, EC 2.7.8.28). Catalysed by LPPG:FO 2-phospho-L-lactate transferase: cofD (ACQFX6_16225).
- Allantoate <=> Urea. Allantoate + H2O <=> (S)-Ureidoglycolate + Urea (R02422, EC 3.5.3.4). Catalysed by allantoicase: alc (ACQFX6_30260), alc (ACQFX6_30810).
- Maleic acid <=> Fumarate (R01087, EC 5.2.1.1). Catalysed by maleate isomerase: ACQFX6_02105.
- L-Threonine <=> 2-Oxobutanoate. L-Threonine <=> 2-Oxobutanoate + Ammonia (R00996, EC 4.3.1.19). Catalysed by threonine dehydratase: ilvA (ACQFX6_24760).
- L-Serine <=> Pyruvate. L-Serine <=> Pyruvate + Ammonia (R00220, EC 4.3.1.19). Catalysed by threonine dehydratase: ilvA.
- Xanthosine 5'-phosphate <=> GMP. ATP + Xanthosine 5'-phosphate + Ammonia <=> AMP + Diphosphate + GMP (R01230, EC 6.3.5.2). Catalysed by GMP synthase (glutamine-hydrolysing): guaA (ACQFX6_23940).
- Xanthosine 5'-phosphate <=> GMP. ATP + Xanthosine 5'-phosphate + L-Glutamine + H2O <=> AMP + Diphosphate + GMP + L-Glutamate (R01231, EC 6.3.5.2). Catalysed by GMP synthase (glutamine-hydrolysing): guaA.
- Sulfate <=> Adenylyl sulfate. ATP + Sulfate <=> Diphosphate + Adenylyl sulfate (R00529, EC 2.7.7.4). Catalysed by sulfate adenylyltransferase subunit 2: cysD (ACQFX6_29820).
- O-Phospho-L-serine <=> L-Serine. O-Phospho-L-serine + H2O <=> L-Serine + Orthophosphate (R00582, EC 3.1.3.3). Catalysed by phosphoserine phosphatase: serB (ACQFX6_10895).
- Starch <=> D-Glucose 1-phosphate. Starch + Orthophosphate <=> Amylose + D-Glucose 1-phosphate (R02111, EC 2.4.1.1). Catalysed by 4-alpha-glucanotransferase: malQ (ACQFX6_14845).
- D-Glucose 1-phosphate <=> D-Glucose 6-phosphate (R08639, EC 5.4.2.2). Catalysed by phosphoglucomutase: pgm.
- Ubiquinone + NADH + H+ => Ubiquinol + NAD+. Ubiquinone + NADH + H+ + 4 H+ <=> Ubiquinol + NAD+ + 4 H+ (R11945, EC 7.1.1.2). Catalysed by NADH-quinone oxidoreductase subunit F: nuoF (ACQFX6_23145); NADH-quinone oxidoreductase subunit H: nuoH (ACQFX6_23155), nuoH (ACQFX6_23305).
- D-Ribose 5-phosphate + D-Glyceraldehyde 3-phosphate + L-Glutamine <=> Pyridoxal phosphate. D-Ribose 5-phosphate + D-Glyceraldehyde 3-phosphate + L-Glutamine <=> Pyridoxal phosphate + L-Glutamate + 3 H2O + Orthophosphate (R10089, EC 4.3.3.6). Catalysed by pyridoxal 5'-phosphate synthase pdxS subunit: pdxS (ACQFX6_09255).
- 2-Oxoadipate <=> Glutaryl-CoA. 2-Oxoadipate + CoA + NAD+ <=> Glutaryl-CoA + CO2 + NADH + H+ (R01933, EC 1.2.1.-). Catalysed by dihydrolipoyl dehydrogenase: lpdA.
- Pyruvate <=> Acetyl-CoA. Pyruvate + CoA + NAD+ <=> Acetyl-CoA + CO2 + NADH + H+ (R00209, EC 1.2.1.104). Catalysed by dihydrolipoyl dehydrogenase: lpdA.
- Phosphoenolpyruvate <=> Pyruvate. Nucleoside triphosphate + Pyruvate <=> NDP + Phosphoenolpyruvate (R02320, EC 2.7.1.40). Catalysed by pyruvate kinase: pyk.
- Enolpyruvoyl-2-diphospho-5'-guanosine <=> Dehydro coenzyme F420-0. Enolpyruvoyl-2-diphospho-5'-guanosine + 7,8-Didemethyl-8-hydroxy-5-deazariboflavin <=> GMP + Dehydro coenzyme F420-0 (R12648, EC 2.7.8.28). Catalysed by LPPG:FO 2-phospho-L-lactate transferase: cofD.
- 2-Oxoglutarate <=> Succinyl-CoA. 2-Oxoglutarate + CoA + NAD+ <=> Succinyl-CoA + CO2 + NADH + H+ (R08549, EC 1.2.1.105). Catalysed by dihydrolipoyl dehydrogenase: lpdA.
- Itaconate <=> Itaconyl-CoA. ATP + Itaconate + CoA <=> ADP + Orthophosphate + Itaconyl-CoA (R02404, EC 6.2.1.5). Catalysed by succinyl-CoA synthetase alpha subunit: sucD; succinyl-CoA synthetase beta subunit: sucC.
- 2-Deoxy-5-keto-D-gluconic acid 6-phosphate <=> 2-Deoxy-5-keto-D-gluconic acid. 2-Deoxy-5-keto-D-gluconic acid + ATP <=> 2-Deoxy-5-keto-D-gluconic acid 6-phosphate + ADP (R05661, EC 2.7.1.92). Catalysed by 5-dehydro-2-deoxygluconokinase: iolC (ACQFX6_30360).
- GDP <=> GTP. GTP + Pyruvate <=> GDP + Phosphoenolpyruvate (R00430, EC 2.7.1.40). Catalysed by pyruvate kinase: pyk.
- Guanine <=> GMP. GMP + Diphosphate <=> Guanine + 5-Phospho-alpha-D-ribose 1-diphosphate (R01229, EC 2.4.2.8). Catalysed by hypoxanthine phosphoribosyltransferase: hpt (ACQFX6_18420).
- Xanthine <=> Xanthosine 5'-phosphate. Xanthosine 5'-phosphate + Diphosphate <=> Xanthine + 5-Phospho-alpha-D-ribose 1-diphosphate (R02142, EC 2.4.2.8). Catalysed by hypoxanthine phosphoribosyltransferase: hpt.
- Tetrahydrofolate <=> 10-Formyltetrahydrofolate. 10-Formyltetrahydrofolate + H2O <=> Formate + Tetrahydrofolate (R00944, EC 3.5.1.10). Catalysed by formyltetrahydrofolate deformylase: purU (ACQFX6_01270), purU (ACQFX6_17895).
- dATP <=> dADP. dATP + Pyruvate <=> dADP + Phosphoenolpyruvate (R01138, EC 2.7.1.40). Catalysed by pyruvate kinase: pyk.
- IMP <=> Hypoxanthine. IMP + Diphosphate <=> Hypoxanthine + 5-Phospho-alpha-D-ribose 1-diphosphate (R01132, EC 2.4.2.8). Catalysed by hypoxanthine phosphoribosyltransferase: hpt.
- 3-Methyl-2-oxobutanoic acid <=> [Dihydrolipoyllysine-residue (2-methylpropanoyl)transferase] S-(2-methylpropanoyl)dihydrolipoyllysine. 3-Methyl-2-oxobutanoic acid + Enzyme N6-(lipoyl)lysine <=> [Dihydrolipoyllysine-residue (2-methylpropanoyl)transferase] S-(2-methylpropanoyl)dihydrolipoyllysine + CO2 (R01701, EC 1.2.4.4). Catalysed by 2-oxoisovalerate dehydrogenase E1 component subunit alpha: pdhA.
- 2-Oxobutanoate <=> 2-(alpha-Hydroxypropyl)thiamine diphosphate. 2-Oxobutanoate + Thiamin diphosphate <=> 2-(alpha-Hydroxypropyl)thiamine diphosphate + CO2 (R10996, EC 1.2.4.4). Catalysed by 2-oxoisovalerate dehydrogenase E1 component subunit alpha: pdhA.
- 2-(alpha-Hydroxypropyl)thiamine diphosphate <=> Enzyme N6-(S-propyldihydrolipoyl)lysine. 2-(alpha-Hydroxypropyl)thiamine diphosphate + Enzyme N6-(lipoyl)lysine <=> Enzyme N6-(S-propyldihydrolipoyl)lysine + Thiamin diphosphate (R10997, EC 1.2.4.4). Catalysed by 2-oxoisovalerate dehydrogenase E1 component subunit alpha: pdhA.
- (S)-3-Methyl-2-oxopentanoic acid <=> [Dihydrolipoyllysine-residue (2-methylpropanoyl)transferase] S-(2-methylbutanoyl)dihydrolipoyllysine. (S)-3-Methyl-2-oxopentanoic acid + Enzyme N6-(lipoyl)lysine <=> [Dihydrolipoyllysine-residue (2-methylpropanoyl)transferase] S-(2-methylbutanoyl)dihydrolipoyllysine + CO2 (R04225, EC 1.2.4.4). Catalysed by 2-oxoisovalerate dehydrogenase E1 component subunit alpha: pdhA.
- beta-D-Glucose <=> beta-D-Glucose 6-phosphate. Polyphosphate + beta-D-Glucose <=> Polyphosphate + beta-D-Glucose 6-phosphate (R02187, EC 2.7.1.63). Catalysed by polyphosphate glucokinase: ppgK.
- alpha-D-Ribose 1-phosphate <=> D-Ribose 5-phosphate (R01057, EC 5.4.2.2). Catalysed by phosphoglucomutase: pgm.
- 1-Phosphatidyl-D-myo-inositol <=> Inositol 1-phosphate. 1-Phosphatidyl-D-myo-inositol + H2O <=> Inositol 1-phosphate + 1,2-Diacyl-sn-glycerol (R03332, EC 3.1.4.3). Catalysed by phospholipase C: ACQFX6_34110.
- L-Homocysteine <=> L-Methionine. S-Methyl-L-methionine + L-Homocysteine <=> 2 L-Methionine (R11063, EC 2.1.1.10). Catalysed by homocysteine S-methyltransferase: mmuM (ACQFX6_29175).
- Nicotinate D-ribonucleotide <=> Deamino-NAD+. Deamino-NAD+ + H2O <=> AMP + Nicotinate D-ribonucleotide (R03004, EC 3.6.1.22). Catalysed by NAD+ diphosphatase: nudC (ACQFX6_25785).
- dGDP <=> dGTP. dGTP + Pyruvate <=> dGDP + Phosphoenolpyruvate (R01858, EC 2.7.1.40). Catalysed by pyruvate kinase: pyk.
- Links Enzyme N6-(lipoyl)lysine + 4-Methyl-2-oxopentanoate and [Dihydrolipoyllysine-residue (2-methylpropanoyl)transferase] S-(3-methylbutanoyl)dihydrolipoyllysine. 4-Methyl-2-oxopentanoate + Enzyme N6-(lipoyl)lysine <=> [Dihydrolipoyllysine-residue (2-methylpropanoyl)transferase] S-(3-methylbutanoyl)dihydrolipoyllysine + CO2 (R01702, EC 1.2.4.4). Catalysed by 2-oxoisovalerate dehydrogenase E1 component subunit alpha: pdhA.
- Maltose <=> D-Glucose. Amylose + n D-Glucose <=> n Maltose (R05196, EC 2.4.1.25). Catalysed by 4-alpha-glucanotransferase: malQ.
- 3,4-Dihydroxymandelaldehyde <=> 3,4-Dihydroxyphenylethyleneglycol. 3,4-Dihydroxyphenylethyleneglycol + NAD+ <=> 3,4-Dihydroxymandelaldehyde + NADH + H+ (R04880, EC 1.1.1.1). Catalysed by acetaldehyde dehydrogenase / alcohol dehydrogenase: adhE.
- Ethanol <=> Acetaldehyde. Ethanol + NAD+ <=> Acetaldehyde + NADH + H+ (R00754, EC 1.1.1.1). Catalysed by acetaldehyde dehydrogenase / alcohol dehydrogenase: adhE.
- Butanal <=> Butanoyl-CoA. Butanal + CoA + NAD+ <=> Butanoyl-CoA + NADH + H+ (R01172, EC 1.2.1.10). Catalysed by acetaldehyde dehydrogenase / alcohol dehydrogenase: adhE.
- Nicotinamide D-ribonucleotide <=> NAD+. NAD+ + H2O <=> AMP + Nicotinamide D-ribonucleotide (R00103, EC 3.6.1.22). Catalysed by NAD+ diphosphatase: nudC.
- Glutaminyl-tRNA <=> L-Glutamyl-tRNA(Gln). Glutaminyl-tRNA + L-Glutamate + Orthophosphate + ADP <=> L-Glutamyl-tRNA(Gln) + L-Glutamine + ATP + H2O (R03905, EC 6.3.5.7). Catalysed by aspartyl-tRNA(Asn)/glutamyl-tRNA(Gln) amidotransferase subunit B: gatB (ACQFX6_27435).
- O-1-Alk-1-enyl-2-acyl-sn-glycero-3-phosphoethanolamine <=> 1-Alkenyl-2-acylglycerol. O-1-Alk-1-enyl-2-acyl-sn-glycero-3-phosphoethanolamine + H2O <=> 1-Alkenyl-2-acylglycerol + Ethanolamine phosphate (R07381, EC 3.1.4.3). Catalysed by phospholipase C: ACQFX6_34110.
- trans-3-Chloroallyl aldehyde <=> trans-3-Chloro-2-propene-1-ol. trans-3-Chloro-2-propene-1-ol + NAD+ <=> trans-3-Chloroallyl aldehyde + NADH + H+ (R05233, EC 1.1.1.1). Catalysed by acetaldehyde dehydrogenase / alcohol dehydrogenase: adhE.
- cis-3-Chloroallyl aldehyde <=> cis-3-Chloro-2-propene-1-ol. cis-3-Chloro-2-propene-1-ol + NAD+ <=> cis-3-Chloroallyl aldehyde + NADH + H+ (R05234, EC 1.1.1.1). Catalysed by acetaldehyde dehydrogenase / alcohol dehydrogenase: adhE.
- Cobalt-precorrin 3 <=> Cobalt-precorrin 4. Cobalt-precorrin 3 + S-Adenosyl-L-methionine <=> Cobalt-precorrin 4 + S-Adenosyl-L-homocysteine (R05809, EC 2.1.1.131). Catalysed by cobalt-precorrin 5A hydrolase / cobalt-factor III methyltransferase / precorrin-3B C17-methyltransferase: cobJ.

Other genes on the map
- atpA (ACQFX6_26745): F-type H+/Na+-transporting ATPase subunit alpha [K02111; EC 7.1.2.2, 7.2.2.1]

The pathway described above: Metabolic pathways - Streptomyces fildesensis DSM 41987
KEGG pathway sfil01100
Class: Pathway map

Modules complete in this genome
- De novo purine biosynthesis, PRPP + glutamine => IMP (M00048)
- NADH:quinone oxidoreductase, prokaryotes (M00144)
- Isoleucine biosynthesis, threonine => 2-oxobutanoate => isoleucine (M00570)
- F-type ATPase, prokaryotes and chloroplasts (M00157)
- UDP-GlcNAc biosynthesis, prokaryotes, Fru-6P => UDP-GlcNAc (M00909)
- UDP-MurNAc biosynthesis, Fru-6P => UDP-MurNAc (M00995)
- Ornithine-ammonia cycle (M00978)
